One subsystem of Bacteroides_plebeius_DSM_17135_SEED_model (LuisSoares/MMinte), a genome-scale metabolic model of Phocaeicola plebeius DSM 17135: 15 reactions and 10 genes.
The model file names no subsystems; reactions are grouped by the subsystem or pathway that their identifiers have in BiGG, VMH, KEGG or MetaCyc, so a group may be only a fragment of its pathway.

- NADPH + H+ + 1-Hydroxy-2-methyl-2-butenyl 4-diphosphate -> H2O + NADP + DMAPP in the cytosol_0. dimethyallyl diphosphate:NADP+ oxidoreductase (EC 1.17.1.2), encoded by fig|484018.6.peg.2854.
- Isopentenyldiphosphate <-> DMAPP in the cytosol_0. Isopentenyl-diphosphate delta3-delta2-isomerase (EC 5.3.3.2), encoded by fig|484018.6.peg.2187.
- Isopentenyldiphosphate + DMAPP -> PPi + H+ + Geranyldiphosphate in the cytosol_0. Dimethylallyl-diphosphate:isopentenyl-diphosphate (EC 2.5.1.1), encoded by unknown genes and fig|484018.6.peg.2851 and unknown gene.
- Isopentenyldiphosphate + Geranyldiphosphate -> PPi + H+ + Farnesyldiphosphate in the cytosol_0. Geranyl-diphosphate:isopentenyl-diphosphate geranyltrans-transferase (EC 2.5.1.10), encoded by unknown genes and fig|484018.6.peg.2851 and unknown gene.
- Isopentenyldiphosphate + Farnesyldiphosphate -> PPi + H+ + Geranylgeranyl diphosphate in the cytosol_0. trans trans Farnesyl diphosphate isopentenyl diphosphate farnesyltranstransferase (EC 2.5.1.29), encoded by fig|484018.6.peg.2851.
- 8 Isopentenyldiphosphate + Farnesyldiphosphate <-> 8 PPi + 8 H+ + Bactoprenyl diphosphate in the cytosol_0. Undecaprenyl diphosphate synthase (EC 2.5.1.31), encoded by fig|484018.6.peg.965 or fig|484018.6.peg.1527.
- Farnesyldiphosphate + 3 Isopentenyldiphosphate -> all-trans-Hexaprenyl diphosphate + 3 H+ + 3 PPi in the cytosol_0. 2E 6E farnesyl diphosphate isopentenyl diphosphate farnesyltranstransferase adding 3 isopentenyl units (EC 2.5.1.83), encoded by unknown gene.
- NADP + 2-C-methyl-D-erythritol4-phosphate <-> NADPH + H+ + 1-deoxy-D-xylulose5-phosphate in the cytosol_0. 1-Deoxy-D-xylulose-5-phosphate isomeroreductase (EC 1.1.1.267), encoded by fig|484018.6.peg.3428.
- NADH + H+ + 1-Hydroxy-2-methyl-2-butenyl 4-diphosphate -> H2O + NAD + DMAPP in the cytosol_0. 1-hydroxy-2-methyl-2-(E)-butenyl 4-diphosphate reductase (dmpp) (EC 1.17.1.2), encoded by fig|484018.6.peg.2854.
- ATP + Mevalonic acid <-> ADP + H+ + 5-phosphomevalonate in the cytosol_0. ATP:(R)-mevalonate 5-phosphotransferase (EC 2.7.1.36), encoded by fig|484018.6.peg.3477.
- NADH + H+ + 1-Hydroxy-2-methyl-2-butenyl 4-diphosphate -> H2O + NAD + Isopentenyldiphosphate in the cytosol_0. isopentenyl diphosphate NAD oxidoreductase (EC 1.17.1.2), encoded by fig|484018.6.peg.2854.
- CTP + 2-C-methyl-D-erythritol4-phosphate <-> PPi + 4--cytidine5-diphospho-2-C-methyl-D-erythritol in the cytosol_0. CTP: 2-C-Methyl-D-erythritol 4-phosphate cytidylyltransferase (EC 2.7.7.60), encoded by fig|484018.6.peg.3413.
- ATP + 4--cytidine5-diphospho-2-C-methyl-D-erythritol <-> ADP + H+ + 2-phospho-4--cytidine5-diphospho-2-C-methyl-D-erythritol in the cytosol_0. ATP 4 Cytidine 5 diphospho 2 C methyl D erythritol 2 phosphotransferase (EC 2.7.1.148), encoded by fig|484018.6.peg.2075.
- 2-phospho-4--cytidine5-diphospho-2-C-methyl-D-erythritol <-> CMP + 2-C-methyl-D-erythritol2-4-cyclodiphosphate in the cytosol_0. 2 Phospho 4 cytidine 5 diphospho 2 C methyl D erythritol CMP lyase cyclizing (EC 4.6.1.12), encoded by fig|484018.6.peg.211.
- NADPH + H+ + 1-Hydroxy-2-methyl-2-butenyl 4-diphosphate -> H2O + NADP + Isopentenyldiphosphate in the cytosol_0. isopentenyl-diphosphate:NAD(P)+ oxidoreductase (EC 1.17.1.2), encoded by fig|484018.6.peg.2854.

Subsystem: Terpenoid backbone biosynthesis